One subsystem of Path2Models BMID000000140682, a genome-scale metabolic model of Zygosaccharomyces rouxii (strain ATCC 2623 / CBS 732 / NBRC 1130 / NCYC 568 / NRRL Y-229): 7 reactions and 6 genes.
The model assigns no subsystems; reactions are grouped by the KEGG pathway of their KEGG reaction, so a group may be only a fragment of its pathway. Arrows are two-way because the pipeline did not curate directions.

1. Biotinyl-5'-AMP:apo-[carboxylase] ligase (AMP-forming), EC 6.3.4.10, 6.3.4.11, 6.3.4.15, 6.3.4.9
   H(+) + AMP + Holo-[carboxylase] <-> biotinyl-5'-AMP + Apo-[carboxylase]  (intracellular)
   Genes: ZYRO0F05940g

2. biotin:CoA ligase (AMP-forming), EC 6.2.1.11, 6.3.4.10, 6.3.4.11, 6.3.4.15, 6.3.4.9
   H(+) + ATP + biotin <-> diphosphate(3-) + biotinyl-5'-AMP  (intracellular)
   Genes: ZYRO0F05940g

3. dethiobiotin:sulfur sulfurtransferase, EC 2.8.1.6
   2 H(+) + dethiobiotin(1-) + 2 S-adenosyl-L-methionine + 2 e(-) + a sulfur acceptor <-> biotin + 2 5'-deoxyadenosine + 2 L-methionine zwitterion  (intracellular)
   Genes: ZYRO0D02288g

4. 7,8-Diaminononanoate:carbon-dioxide cyclo-ligase, EC 6.3.3.3
   3 H(+) + dethiobiotin(1-) + ADP + phosphate <-> 7,8-diaminononanoate cation + CO(2) + ATP  (intracellular)
   Genes: ZYRO0A13970g or ZYRO0C00132g

5. glutaryl-[acp]-methyl-ester:malonyl-[acyl-carrier protein] C-acyltransferase (decarboxylating), EC 2.3.1.179, 2.3.1.41
   CO(2) + holo-[acyl-carrier protein] + 3-Ketopimeloyl-[acp] methyl ester <-> carboxyacetyl-[acyl-carrier protein] + Glutaryl-[acp] methyl ester  (intracellular)
   Genes: ZYRO0C08162g

6. malonyl-[acyl-carrier protein]-methyl-ester:malonyl-[acyl-carrier protein] C-acyltransferase, EC 2.3.1.179, 2.3.1.41
   CO(2) + holo-[acyl-carrier protein] + 3-Ketoglutaryl-[acp] methyl ester <-> carboxyacetyl-[acyl-carrier protein] + Malonyl-[acp] methyl ester  (intracellular)
   Genes: ZYRO0C08162g

7. S-Adenosyl-L-methionine:8-amino-7-oxononanoate aminotransferase, EC 2.6.1.62
   8-amino-7-oxononanoic acid zwitterion + S-adenosyl-L-methionine <-> 7,8-diaminononanoate cation + S-adenosyl-4-methylthio-2-oxobutanoate  (intracellular)
   Genes: ZYRO0A13992g

Genes: ZYRO0F05940g, ZYRO0D02288g, ZYRO0A13970g, ZYRO0C00132g, ZYRO0A13992g, ZYRO0C08162g

Subsystem: Biotin metabolism